L-threonine degradation IV in an organism or community that the file does not name
Subsystem of GCA_000010425.1 (dienerlab/2026_strain_course), a genome-scale metabolic model of an organism or community that the file does not name. It holds 4 reactions and 1 gene.

- L-Threonine → Acetaldehyde + Glycine in the cytosol. L-threonine acetaldehyde-lyase (glycine-forming) (EC 4.1.2.48, 4.1.2.5), no gene assigned.
- L-Allothreonine ⇌ Acetaldehyde + Glycine in the cytosol. L-Allothreonine acetaldehyde-lyase (EC 4.1.2.48, 4.1.2.5), no gene assigned.
- NAD + CoA + Acetaldehyde ⇌ H+ + NADH + Acetyl-CoA in the cytosol. acetaldehyde:NAD+ oxidoreductase (CoA-acetylating) (EC 1.2.1.10), encoded by AP009256_1_330.
- NAD + CoA + Butanal ⇌ H+ + NADH + Butyryl-CoA in the cytosol. butanal:NAD+ oxidoreductase (CoA-acylating) (EC 1.2.1.10), encoded by AP009256_1_330.